BiGGr 562_5740: Pentose phosphate pathway
Organism: Escherichia coli (genome 562.5740)
12 reactions and 14 genes.
The model file names no subsystems; reactions are grouped by the subsystem or pathway that their identifiers have in BiGG, VMH, KEGG or MetaCyc, so a group may be only a fragment of its pathway.

reaction | equation | compartment | EC | gene rule | PMID
G6PDH2r: glucose 6-phosphate dehydrogenase | D-glucopyranose 6-phosphate(2-) + NADP(3-) <=> 6-O-phosphonato-D-glucono-1,5-lactone(2-) + hydron + NADPH(4-) | cytosol | 1.1.1.363, 1.1.1.49 | GFGKDHDB_02042 | -
PGL: 6-phosphogluconolactonase | 6-O-phosphonato-D-glucono-1,5-lactone(2-) + H2O => 6-phosphonatooxy-D-gluconate + hydron | cytosol | 3.1.1.31 | GFGKDHDB_00839 | -
EDD: 6-phosphogluconate dehydratase | 6-phosphonatooxy-D-gluconate => 2-dehydro-3-deoxy-6-phosphonato-D-gluconate(3-) + H2O | cytosol | 4.2.1.12 | GFGKDHDB_02041 | -
EDA: 2-dehydro-3-deoxy-phosphogluconate aldolase | 2-dehydro-3-deoxy-6-phosphonato-D-gluconate(3-) => glyceraldehyde 3-phosphate(2-) + pyruvate | cytosol | 4.1.2.14, 4.1.2.55 | GFGKDHDB_02040 | -
TALA: transaldolase | glyceraldehyde 3-phosphate(2-) + sedoheptulose 7-phosphate(2-) <=> D-erythrose 4-phosphate(2-) + beta-D-fructofuranose 6-phosphate(2-) | cytosol | 2.2.1.2 | GFGKDHDB_00007 or GFGKDHDB_02705 | -
FBA3: Sedoheptulose 1,7-bisphosphate D-glyceraldehyde-3-phosphate-lyase | sedoheptulose 1,7-bisphosphate(4-) <=> glycerone phosphate(2-) + D-erythrose 4-phosphate(2-) | cytosol | 4.1.2, 4.1.2.13 | GFGKDHDB_03245 | -
TKT2: transketolase | D-erythrose 4-phosphate(2-) + D-xylulose 5-phosphate(2-) <=> beta-D-fructofuranose 6-phosphate(2-) + glyceraldehyde 3-phosphate(2-) | cytosol | 2.2.1.1 | GFGKDHDB_03255 or GFGKDHDB_02706 | -
TKT1: transketolase | D-ribofuranose 5-phosphate(2-) + D-xylulose 5-phosphate(2-) <=> glyceraldehyde 3-phosphate(2-) + sedoheptulose 7-phosphate(2-) | cytosol | 2.2.1.1 | GFGKDHDB_03255 or GFGKDHDB_02706 | -
PFK_3: phosphofructokinase (s7p) | ATP(4-) + sedoheptulose 7-phosphate(2-) => ADP(3-) + hydron + sedoheptulose 1,7-bisphosphate(4-) | cytosol | 2.7.1, 2.7.1.11 | GFGKDHDB_04443 | -
GND: phosphogluconate dehydrogenase | 6-phosphonatooxy-D-gluconate + NADP(3-) => CO2 + NADPH(4-) + D-ribulose 5-phosphate(2-) | cytosol | 1.1.1.351, 1.1.1.44 | GFGKDHDB_02292 | -
RPE: ribulose 5-phosphate 3-epimerase | D-ribulose 5-phosphate(2-) <=> D-xylulose 5-phosphate(2-) | cytosol | 5.1.3.1 | GFGKDHDB_03808 | -
RPI: ribose-5-phosphate isomerase | D-ribofuranose 5-phosphate(2-) <=> D-ribulose 5-phosphate(2-) | cytosol | 5.3.1.6 | GFGKDHDB_03228 or GFGKDHDB_04708 | -

Genes: GFGKDHDB_04443, GFGKDHDB_02040, GFGKDHDB_00839, GFGKDHDB_03808, GFGKDHDB_00007, GFGKDHDB_02705, GFGKDHDB_03255, GFGKDHDB_02706, GFGKDHDB_02041, GFGKDHDB_02292, GFGKDHDB_02042, GFGKDHDB_03245, GFGKDHDB_03228, GFGKDHDB_04708